De Novo Triacylglycerol Biosynthesis TG(20:0/8:0/a-13:0) (SMP0101954, PW102994)

Organism: Mus musculus
Category: Metabolic

Summary:
A triglyceride (TG, triacylglycerol, TAG, or triacylglyceride) is an ester derived from glycerol and three fatty acids. Triglycerides are the main constituents of body fat in humans and other animals, as well as vegetable fat. They are also present in the blood to enable the bidirectional transference of adipose fat and blood glucose from the liver, and are a major component of human skin oils (Wikipedia). De novo biosynthesis of triglycerides is also known as the phosphatidic acid pathway, and it is mainly associated with the liver and adipose tissue. All membrane-localized enzymes are coloured dark green in the image. First, dihydroxyacetone phosphate (or glycerone phosphate) from glycolysis is used by the cytosolic enzyme glycerol-3-phosphate dehydrogenase [NAD(+)] to synthesize sn-glycerol 3-phosphate. Second, the mitochondrial outer membrane enzyme glycerol-3-phosphate acyltransferase esterifies an acyl-group to the sn-1 position of sn-glycerol 3-phosphate to form 1-acyl-sn-glycerol 3-phosphate (lysophosphatidic acid or LPA). The next three steps are localized to the endoplasmic reticulum membrane. The enzyme 1-acyl-sn-glycerol-3-phosphate acyltransferase converts LPA into phosphatidic acid (1,2-diacyl-sn-glycerol 3-phosphate) by esterifying an acyl-group to the sn-2 position of the glycerol backbone. Next, magnesium-dependent phosphatidate phosphatase catalyzes the conversion of phosphatidic acid into diacylglycerol. Last, the enzyme diacylglycerol O-acyltransferase synthesizes triacylglycerol from diacylglycerol and a fatty acyl-CoA.

Steps:
1. NADH + Dihydroxyacetone phosphate + Hydrogen Ion => NAD + Glycerol 3-phosphate; catalyst: Glycerol-3-phosphate dehydrogenase [NAD(+)], cytoplasmic (Gpd1)
2. Eicosanoyl-CoA + Glycerol 3-phosphate => Coenzyme A + LPA(20:0/0:0); catalyst: Glycerol-3-phosphate acyltransferase 1, mitochondrial (Gpam)
3. Transport: LPA(20:0/0:0) [Mitochondrial Outer Membrane] => LPA(20:0/0:0) [Endoplasmic Reticulum Membrane]
4. LPA(20:0/0:0) + Octanoyl-CoA => Coenzyme A + PA(20:0/8:0); catalyst: 1-acyl-sn-glycerol-3-phosphate acyltransferase beta (Agpat2)
5. Water + PA(20:0/8:0) => DG(20:0/8:0/0:0) + Phosphate; catalyst: Phosphatidate phosphatase LPIN1 (Lpin1)
6. Anteisotridecanoyl-CoA + DG(20:0/8:0/0:0) => Coenzyme A + TG(20:0/8:0/a-13:0); catalyst: Diacylglycerol O-acyltransferase 1 (Dgat1)

Linked pathways:
Glycolysis via Dihydroxyacetone phosphate

Proteins:
Diacylglycerol O-acyltransferase 1 (Dgat1, Q9Z2A7); Glycerol-3-phosphate acyltransferase 1, mitochondrial (Gpam, Q61586); Phosphatidate phosphatase LPIN1 (Lpin1, Q91ZP3); 1-acyl-sn-glycerol-3-phosphate acyltransferase beta (Agpat2, Q8K3K7); Glycerol-3-phosphate dehydrogenase [NAD(+)], cytoplasmic (Gpd1, P13707)

Metabolites:
Anteisotridecanoyl-CoA; Coenzyme A; DG(20:0/8:0/0:0); Dihydroxyacetone phosphate; Eicosanoyl-CoA; Glycerol 3-phosphate; Hydrogen Ion; LPA(20:0/0:0); NAD; NADH; Octanoyl-CoA; PA(20:0/8:0); Phosphate; TG(20:0/8:0/a-13:0); Water